Fructose and mannose metabolism in Saccharomyces cerevisiae S288C
Subsystem of The Consensus Genome-Scale Metabolic Model of Yeast (hongzhonglu/digital_cell_course), a genome-scale metabolic model of Saccharomyces cerevisiae S288C. It holds 10 reactions and 10 genes.

reaction | equation | compartment | EC | gene rule | PMID
mannose-1-phosphate guanylyltransferase | D-mannose 1-phosphate + GTP + H+ → diphosphate + GDP-alpha-D-mannose | cytoplasm | 2.7.7.13 | PSA1 [YDL055C] | -
phosphomannomutase | D-mannose 1-phosphate ⇌ D-mannose 6-phosphate | cytoplasm | 5.4.2.8 | SEC53 [YFL045C] | -
mannose-6-phosphate isomerase | D-mannose 6-phosphate ⇌ D-fructose 6-phosphate | cytoplasm | 5.3.1.8 | PMI40 [YER003C] | -
6-phosphofructo-2-kinase | ATP + D-fructose 6-phosphate → ADP + beta-D-fructose 2,6-bisphosphate + H+ | cytoplasm | 2.7.1.105 | PFK26 [YIL107C] or PFK27 [YOL136C] | -
fructose-2,6-bisphosphate 2-phosphatase | beta-D-fructose 2,6-bisphosphate + H2O → D-fructose 6-phosphate + phosphate | cytoplasm | 3.1.3.46 | YLR345W or FBP26 [YJL155C] | -
fructose-1-phosphate kinase | ATP + D-fructose 1-phosphate → ADP + D-fructose 1,6-bisphosphate + H+ | cytoplasm | - | - | -
2-O-(6-phospho-alpha-D-mannosyl)-D-glycerate 6-phosphomannohydrolase | H2O + 2-O-(6-phospho-alpha-D-mannosyl)-D-glycerate → D-mannose 6-phosphate + D-Glycerate | vacuole | 3.2.1.24 | AMS1 [YGL156W] | -
Alpha-mannosidase (EC 3.2.1.24) (Alpha-D-mannoside mannohydrolase) | H2O + alpha-D-mannoside → alpha-D-mannopyranose + non glycosylated sugar acceptor | vacuole | 3.2.1.24 | AMS1 [YGL156W] | -
ATP:D-fructose-6-phosphate 2-phosphotransferase | ATP + beta-D-Fructose 6-phosphate → ADP + beta-D-fructose 2,6-bisphosphate + H+ | cytoplasm | 2.7.1.105, 3.1.3.46 | YLR345W | -
D-glyceraldehyde kinase | ATP + D-glyceraldehyde → ADP + glyceraldehyde 3-phosphate + H+ | cytoplasm | 2.7.1.28 | DAK1 [YML070W] or DAK2 [YFL053W] | -

Genes: PFK26, PFK27, YLR345W, FBP26, PSA1, PMI40, SEC53, AMS1, DAK1, DAK2